Post-synaptic neuron GSMM (SchroederLabWSU/ecMMU1868-TPS): Fatty acid synthesis (part 7 of 9)
Organism: Mus musculus
1091 reactions and 60 genes.

- Adenosine Triphosphate [endoplasmic_reticulum] + Coenzyme A [endoplasmic_reticulum] + Linoelaidic Acid (All Trans C18:2) [endoplasmic_reticulum] + 2457.99 prot_A0A286YCF3 [cytoplasm] → Adenosine Monophosphate [endoplasmic_reticulum] + (6Z,9Z)-Octadecadienoyl Coenzyme A [endoplasmic_reticulum] + Diphosphate [endoplasmic_reticulum]. Long-Chain-Fatty-Acid Coenzyme A Ligase, encoded by Acsl5.
- Nonadecanoic Acid [endoplasmic_reticulum] + Adenosine Triphosphate [endoplasmic_reticulum] + Coenzyme A [endoplasmic_reticulum] + 1.50764 prot_Q9QUJ7 [cytoplasm] → Nonadecanoyl Coenzyme A [endoplasmic_reticulum] + Adenosine Monophosphate [endoplasmic_reticulum] + Diphosphate [endoplasmic_reticulum]. Long-Chain-Fatty-Acid Coenzyme A Ligase, encoded by Acsl4.
- Nonadecanoic Acid [endoplasmic_reticulum] + Adenosine Triphosphate [endoplasmic_reticulum] + Coenzyme A [endoplasmic_reticulum] + 386.645 prot_D3YZ56 [cytoplasm] → Nonadecanoyl Coenzyme A [endoplasmic_reticulum] + Adenosine Monophosphate [endoplasmic_reticulum] + Diphosphate [endoplasmic_reticulum]. Long-Chain-Fatty-Acid Coenzyme A Ligase, encoded by Acsbg1.
- Nonadecanoic Acid [endoplasmic_reticulum] + Adenosine Triphosphate [endoplasmic_reticulum] + Coenzyme A [endoplasmic_reticulum] + 14.3669 prot_D3Z4I4 [cytoplasm] → Nonadecanoyl Coenzyme A [endoplasmic_reticulum] + Adenosine Monophosphate [endoplasmic_reticulum] + Diphosphate [endoplasmic_reticulum]. Long-Chain-Fatty-Acid Coenzyme A Ligase, encoded by Acsl3.
- Nonadecanoic Acid [endoplasmic_reticulum] + Adenosine Triphosphate [endoplasmic_reticulum] + Coenzyme A [endoplasmic_reticulum] + 11.751 prot_Q2XU92 [cytoplasm] → Nonadecanoyl Coenzyme A [endoplasmic_reticulum] + Adenosine Monophosphate [endoplasmic_reticulum] + Diphosphate [endoplasmic_reticulum]. Long-Chain-Fatty-Acid Coenzyme A Ligase, encoded by Acsbg2.
- Nonadecanoic Acid [endoplasmic_reticulum] + Adenosine Triphosphate [endoplasmic_reticulum] + Coenzyme A [endoplasmic_reticulum] + 5.5421 prot_O35488 [cytoplasm] → Nonadecanoyl Coenzyme A [endoplasmic_reticulum] + Adenosine Monophosphate [endoplasmic_reticulum] + Diphosphate [endoplasmic_reticulum]. Long-Chain-Fatty-Acid Coenzyme A Ligase, encoded by Slc27a2.
- Nonadecanoic Acid [endoplasmic_reticulum] + Adenosine Triphosphate [endoplasmic_reticulum] + Coenzyme A [endoplasmic_reticulum] + 0.00151309 prot_A0A1B0GRS8 [cytoplasm] → Nonadecanoyl Coenzyme A [endoplasmic_reticulum] + Adenosine Monophosphate [endoplasmic_reticulum] + Diphosphate [endoplasmic_reticulum]. Long-Chain-Fatty-Acid Coenzyme A Ligase, encoded by Acsl1.
- Nonadecanoic Acid [endoplasmic_reticulum] + Adenosine Triphosphate [endoplasmic_reticulum] + Coenzyme A [endoplasmic_reticulum] + 9.34967 prot_B1ARG5 [cytoplasm] → Nonadecanoyl Coenzyme A [endoplasmic_reticulum] + Adenosine Monophosphate [endoplasmic_reticulum] + Diphosphate [endoplasmic_reticulum]. Long-Chain-Fatty-Acid Coenzyme A Ligase, encoded by Acsl6.
- Nonadecanoic Acid [endoplasmic_reticulum] + Adenosine Triphosphate [endoplasmic_reticulum] + Coenzyme A [endoplasmic_reticulum] + 2457.99 prot_A0A286YCF3 [cytoplasm] → Nonadecanoyl Coenzyme A [endoplasmic_reticulum] + Adenosine Monophosphate [endoplasmic_reticulum] + Diphosphate [endoplasmic_reticulum]. Long-Chain-Fatty-Acid Coenzyme A Ligase, encoded by Acsl5.
- Arachidic Acid [endoplasmic_reticulum] + Adenosine Triphosphate [endoplasmic_reticulum] + Coenzyme A [endoplasmic_reticulum] + 1.50764 prot_Q9QUJ7 [cytoplasm] → Adenosine Monophosphate [endoplasmic_reticulum] + Arachidoyl Coenzyme A [endoplasmic_reticulum] + Diphosphate [endoplasmic_reticulum]. Long-Chain-Fatty-Acid Coenzyme A Ligase, encoded by Acsl4.
- Arachidic Acid [endoplasmic_reticulum] + Adenosine Triphosphate [endoplasmic_reticulum] + Coenzyme A [endoplasmic_reticulum] + 386.645 prot_D3YZ56 [cytoplasm] → Adenosine Monophosphate [endoplasmic_reticulum] + Arachidoyl Coenzyme A [endoplasmic_reticulum] + Diphosphate [endoplasmic_reticulum]. Long-Chain-Fatty-Acid Coenzyme A Ligase, encoded by Acsbg1.
- Arachidic Acid [endoplasmic_reticulum] + Adenosine Triphosphate [endoplasmic_reticulum] + Coenzyme A [endoplasmic_reticulum] + 14.3669 prot_D3Z4I4 [cytoplasm] → Adenosine Monophosphate [endoplasmic_reticulum] + Arachidoyl Coenzyme A [endoplasmic_reticulum] + Diphosphate [endoplasmic_reticulum]. Long-Chain-Fatty-Acid Coenzyme A Ligase, encoded by Acsl3.
- Arachidic Acid [endoplasmic_reticulum] + Adenosine Triphosphate [endoplasmic_reticulum] + Coenzyme A [endoplasmic_reticulum] + 11.566 prot_Q2XU92 [cytoplasm] → Adenosine Monophosphate [endoplasmic_reticulum] + Arachidoyl Coenzyme A [endoplasmic_reticulum] + Diphosphate [endoplasmic_reticulum]. Long-Chain-Fatty-Acid Coenzyme A Ligase, encoded by Acsbg2.
- Arachidic Acid [endoplasmic_reticulum] + Adenosine Triphosphate [endoplasmic_reticulum] + Coenzyme A [endoplasmic_reticulum] + 5.5421 prot_O35488 [cytoplasm] → Adenosine Monophosphate [endoplasmic_reticulum] + Arachidoyl Coenzyme A [endoplasmic_reticulum] + Diphosphate [endoplasmic_reticulum]. Long-Chain-Fatty-Acid Coenzyme A Ligase, encoded by Slc27a2.
- Arachidic Acid [endoplasmic_reticulum] + Adenosine Triphosphate [endoplasmic_reticulum] + Coenzyme A [endoplasmic_reticulum] + 0.00151309 prot_A0A1B0GRS8 [cytoplasm] → Adenosine Monophosphate [endoplasmic_reticulum] + Arachidoyl Coenzyme A [endoplasmic_reticulum] + Diphosphate [endoplasmic_reticulum]. Long-Chain-Fatty-Acid Coenzyme A Ligase, encoded by Acsl1.
- Arachidic Acid [endoplasmic_reticulum] + Adenosine Triphosphate [endoplasmic_reticulum] + Coenzyme A [endoplasmic_reticulum] + 9.34967 prot_B1ARG5 [cytoplasm] → Adenosine Monophosphate [endoplasmic_reticulum] + Arachidoyl Coenzyme A [endoplasmic_reticulum] + Diphosphate [endoplasmic_reticulum]. Long-Chain-Fatty-Acid Coenzyme A Ligase, encoded by Acsl6.
- Arachidic Acid [endoplasmic_reticulum] + Adenosine Triphosphate [endoplasmic_reticulum] + Coenzyme A [endoplasmic_reticulum] + 2457.99 prot_A0A286YCF3 [cytoplasm] → Adenosine Monophosphate [endoplasmic_reticulum] + Arachidoyl Coenzyme A [endoplasmic_reticulum] + Diphosphate [endoplasmic_reticulum]. Long-Chain-Fatty-Acid Coenzyme A Ligase, encoded by Acsl5.
- 11-Cis-Eicosenoate [endoplasmic_reticulum] + Adenosine Triphosphate [endoplasmic_reticulum] + Coenzyme A [endoplasmic_reticulum] + 1.50764 prot_Q9QUJ7 [cytoplasm] → 11Z-Eicosenoyl Coenzyme A [endoplasmic_reticulum] + Adenosine Monophosphate [endoplasmic_reticulum] + Diphosphate [endoplasmic_reticulum]. Long-Chain-Fatty-Acid Coenzyme A Ligase, encoded by Acsl4.
- 11-Cis-Eicosenoate [endoplasmic_reticulum] + Adenosine Triphosphate [endoplasmic_reticulum] + Coenzyme A [endoplasmic_reticulum] + 386.645 prot_D3YZ56 [cytoplasm] → 11Z-Eicosenoyl Coenzyme A [endoplasmic_reticulum] + Adenosine Monophosphate [endoplasmic_reticulum] + Diphosphate [endoplasmic_reticulum]. Long-Chain-Fatty-Acid Coenzyme A Ligase, encoded by Acsbg1.
- 11-Cis-Eicosenoate [endoplasmic_reticulum] + Adenosine Triphosphate [endoplasmic_reticulum] + Coenzyme A [endoplasmic_reticulum] + 14.3669 prot_D3Z4I4 [cytoplasm] → 11Z-Eicosenoyl Coenzyme A [endoplasmic_reticulum] + Adenosine Monophosphate [endoplasmic_reticulum] + Diphosphate [endoplasmic_reticulum]. Long-Chain-Fatty-Acid Coenzyme A Ligase, encoded by Acsl3.
- 11-Cis-Eicosenoate [endoplasmic_reticulum] + Adenosine Triphosphate [endoplasmic_reticulum] + Coenzyme A [endoplasmic_reticulum] + 9.02083 prot_Q2XU92 [cytoplasm] → 11Z-Eicosenoyl Coenzyme A [endoplasmic_reticulum] + Adenosine Monophosphate [endoplasmic_reticulum] + Diphosphate [endoplasmic_reticulum]. Long-Chain-Fatty-Acid Coenzyme A Ligase, encoded by Acsbg2.
- 11-Cis-Eicosenoate [endoplasmic_reticulum] + Adenosine Triphosphate [endoplasmic_reticulum] + Coenzyme A [endoplasmic_reticulum] + 5.5421 prot_O35488 [cytoplasm] → 11Z-Eicosenoyl Coenzyme A [endoplasmic_reticulum] + Adenosine Monophosphate [endoplasmic_reticulum] + Diphosphate [endoplasmic_reticulum]. Long-Chain-Fatty-Acid Coenzyme A Ligase, encoded by Slc27a2.
- 11-Cis-Eicosenoate [endoplasmic_reticulum] + Adenosine Triphosphate [endoplasmic_reticulum] + Coenzyme A [endoplasmic_reticulum] + 0.00151309 prot_A0A1B0GRS8 [cytoplasm] → 11Z-Eicosenoyl Coenzyme A [endoplasmic_reticulum] + Adenosine Monophosphate [endoplasmic_reticulum] + Diphosphate [endoplasmic_reticulum]. Long-Chain-Fatty-Acid Coenzyme A Ligase, encoded by Acsl1.
- 11-Cis-Eicosenoate [endoplasmic_reticulum] + Adenosine Triphosphate [endoplasmic_reticulum] + Coenzyme A [endoplasmic_reticulum] + 9.34967 prot_B1ARG5 [cytoplasm] → 11Z-Eicosenoyl Coenzyme A [endoplasmic_reticulum] + Adenosine Monophosphate [endoplasmic_reticulum] + Diphosphate [endoplasmic_reticulum]. Long-Chain-Fatty-Acid Coenzyme A Ligase, encoded by Acsl6.
- 11-Cis-Eicosenoate [endoplasmic_reticulum] + Adenosine Triphosphate [endoplasmic_reticulum] + Coenzyme A [endoplasmic_reticulum] + 2457.99 prot_A0A286YCF3 [cytoplasm] → 11Z-Eicosenoyl Coenzyme A [endoplasmic_reticulum] + Adenosine Monophosphate [endoplasmic_reticulum] + Diphosphate [endoplasmic_reticulum]. Long-Chain-Fatty-Acid Coenzyme A Ligase, encoded by Acsl5.
- 13Z-Eicosenoic Acid [endoplasmic_reticulum] + Adenosine Triphosphate [endoplasmic_reticulum] + Coenzyme A [endoplasmic_reticulum] + 1.50764 prot_Q9QUJ7 [cytoplasm] → 13Z-Eicosenoyl Coenzyme A [endoplasmic_reticulum] + Adenosine Monophosphate [endoplasmic_reticulum] + Diphosphate [endoplasmic_reticulum]. Long-Chain-Fatty-Acid Coenzyme A Ligase, encoded by Acsl4.
- 13Z-Eicosenoic Acid [endoplasmic_reticulum] + Adenosine Triphosphate [endoplasmic_reticulum] + Coenzyme A [endoplasmic_reticulum] + 386.645 prot_D3YZ56 [cytoplasm] → 13Z-Eicosenoyl Coenzyme A [endoplasmic_reticulum] + Adenosine Monophosphate [endoplasmic_reticulum] + Diphosphate [endoplasmic_reticulum]. Long-Chain-Fatty-Acid Coenzyme A Ligase, encoded by Acsbg1.
- 13Z-Eicosenoic Acid [endoplasmic_reticulum] + Adenosine Triphosphate [endoplasmic_reticulum] + Coenzyme A [endoplasmic_reticulum] + 14.3669 prot_D3Z4I4 [cytoplasm] → 13Z-Eicosenoyl Coenzyme A [endoplasmic_reticulum] + Adenosine Monophosphate [endoplasmic_reticulum] + Diphosphate [endoplasmic_reticulum]. Long-Chain-Fatty-Acid Coenzyme A Ligase, encoded by Acsl3.
- 13Z-Eicosenoic Acid [endoplasmic_reticulum] + Adenosine Triphosphate [endoplasmic_reticulum] + Coenzyme A [endoplasmic_reticulum] + 9.02083 prot_Q2XU92 [cytoplasm] → 13Z-Eicosenoyl Coenzyme A [endoplasmic_reticulum] + Adenosine Monophosphate [endoplasmic_reticulum] + Diphosphate [endoplasmic_reticulum]. Long-Chain-Fatty-Acid Coenzyme A Ligase, encoded by Acsbg2.
- 13Z-Eicosenoic Acid [endoplasmic_reticulum] + Adenosine Triphosphate [endoplasmic_reticulum] + Coenzyme A [endoplasmic_reticulum] + 5.5421 prot_O35488 [cytoplasm] → 13Z-Eicosenoyl Coenzyme A [endoplasmic_reticulum] + Adenosine Monophosphate [endoplasmic_reticulum] + Diphosphate [endoplasmic_reticulum]. Long-Chain-Fatty-Acid Coenzyme A Ligase, encoded by Slc27a2.
- 13Z-Eicosenoic Acid [endoplasmic_reticulum] + Adenosine Triphosphate [endoplasmic_reticulum] + Coenzyme A [endoplasmic_reticulum] + 0.00151309 prot_A0A1B0GRS8 [cytoplasm] → 13Z-Eicosenoyl Coenzyme A [endoplasmic_reticulum] + Adenosine Monophosphate [endoplasmic_reticulum] + Diphosphate [endoplasmic_reticulum]. Long-Chain-Fatty-Acid Coenzyme A Ligase, encoded by Acsl1.
- 13Z-Eicosenoic Acid [endoplasmic_reticulum] + Adenosine Triphosphate [endoplasmic_reticulum] + Coenzyme A [endoplasmic_reticulum] + 9.34967 prot_B1ARG5 [cytoplasm] → 13Z-Eicosenoyl Coenzyme A [endoplasmic_reticulum] + Adenosine Monophosphate [endoplasmic_reticulum] + Diphosphate [endoplasmic_reticulum]. Long-Chain-Fatty-Acid Coenzyme A Ligase, encoded by Acsl6.
- 13Z-Eicosenoic Acid [endoplasmic_reticulum] + Adenosine Triphosphate [endoplasmic_reticulum] + Coenzyme A [endoplasmic_reticulum] + 2457.99 prot_A0A286YCF3 [cytoplasm] → 13Z-Eicosenoyl Coenzyme A [endoplasmic_reticulum] + Adenosine Monophosphate [endoplasmic_reticulum] + Diphosphate [endoplasmic_reticulum]. Long-Chain-Fatty-Acid Coenzyme A Ligase, encoded by Acsl5.
- 9Z-Eicosenoic Acid [endoplasmic_reticulum] + Adenosine Triphosphate [endoplasmic_reticulum] + Coenzyme A [endoplasmic_reticulum] + 1.50764 prot_Q9QUJ7 [cytoplasm] → 9Z-Eicosenoyl Coenzyme A [endoplasmic_reticulum] + Adenosine Monophosphate [endoplasmic_reticulum] + Diphosphate [endoplasmic_reticulum]. Long-Chain-Fatty-Acid Coenzyme A Ligase, encoded by Acsl4.
- 9Z-Eicosenoic Acid [endoplasmic_reticulum] + Adenosine Triphosphate [endoplasmic_reticulum] + Coenzyme A [endoplasmic_reticulum] + 386.645 prot_D3YZ56 [cytoplasm] → 9Z-Eicosenoyl Coenzyme A [endoplasmic_reticulum] + Adenosine Monophosphate [endoplasmic_reticulum] + Diphosphate [endoplasmic_reticulum]. Long-Chain-Fatty-Acid Coenzyme A Ligase, encoded by Acsbg1.
- 9Z-Eicosenoic Acid [endoplasmic_reticulum] + Adenosine Triphosphate [endoplasmic_reticulum] + Coenzyme A [endoplasmic_reticulum] + 14.3669 prot_D3Z4I4 [cytoplasm] → 9Z-Eicosenoyl Coenzyme A [endoplasmic_reticulum] + Adenosine Monophosphate [endoplasmic_reticulum] + Diphosphate [endoplasmic_reticulum]. Long-Chain-Fatty-Acid Coenzyme A Ligase, encoded by Acsl3.
- 9Z-Eicosenoic Acid [endoplasmic_reticulum] + Adenosine Triphosphate [endoplasmic_reticulum] + Coenzyme A [endoplasmic_reticulum] + 9.02083 prot_Q2XU92 [cytoplasm] → 9Z-Eicosenoyl Coenzyme A [endoplasmic_reticulum] + Adenosine Monophosphate [endoplasmic_reticulum] + Diphosphate [endoplasmic_reticulum]. Long-Chain-Fatty-Acid Coenzyme A Ligase, encoded by Acsbg2.
- 9Z-Eicosenoic Acid [endoplasmic_reticulum] + Adenosine Triphosphate [endoplasmic_reticulum] + Coenzyme A [endoplasmic_reticulum] + 5.5421 prot_O35488 [cytoplasm] → 9Z-Eicosenoyl Coenzyme A [endoplasmic_reticulum] + Adenosine Monophosphate [endoplasmic_reticulum] + Diphosphate [endoplasmic_reticulum]. Long-Chain-Fatty-Acid Coenzyme A Ligase, encoded by Slc27a2.
- 9Z-Eicosenoic Acid [endoplasmic_reticulum] + Adenosine Triphosphate [endoplasmic_reticulum] + Coenzyme A [endoplasmic_reticulum] + 0.00151309 prot_A0A1B0GRS8 [cytoplasm] → 9Z-Eicosenoyl Coenzyme A [endoplasmic_reticulum] + Adenosine Monophosphate [endoplasmic_reticulum] + Diphosphate [endoplasmic_reticulum]. Long-Chain-Fatty-Acid Coenzyme A Ligase, encoded by Acsl1.
- 9Z-Eicosenoic Acid [endoplasmic_reticulum] + Adenosine Triphosphate [endoplasmic_reticulum] + Coenzyme A [endoplasmic_reticulum] + 9.34967 prot_B1ARG5 [cytoplasm] → 9Z-Eicosenoyl Coenzyme A [endoplasmic_reticulum] + Adenosine Monophosphate [endoplasmic_reticulum] + Diphosphate [endoplasmic_reticulum]. Long-Chain-Fatty-Acid Coenzyme A Ligase, encoded by Acsl6.
- 9Z-Eicosenoic Acid [endoplasmic_reticulum] + Adenosine Triphosphate [endoplasmic_reticulum] + Coenzyme A [endoplasmic_reticulum] + 2457.99 prot_A0A286YCF3 [cytoplasm] → 9Z-Eicosenoyl Coenzyme A [endoplasmic_reticulum] + Adenosine Monophosphate [endoplasmic_reticulum] + Diphosphate [endoplasmic_reticulum]. Long-Chain-Fatty-Acid Coenzyme A Ligase, encoded by Acsl5.
- 8Z,11Z-Eicosadienoic Acid [endoplasmic_reticulum] + Adenosine Triphosphate [endoplasmic_reticulum] + Coenzyme A [endoplasmic_reticulum] + 1.50764 prot_Q9QUJ7 [cytoplasm] → 8Z,11Z-Eicosadienoyl Coenzyme A [endoplasmic_reticulum] + Adenosine Monophosphate [endoplasmic_reticulum] + Diphosphate [endoplasmic_reticulum]. Long-Chain-Fatty-Acid Coenzyme A Ligase, encoded by Acsl4.
- 8Z,11Z-Eicosadienoic Acid [endoplasmic_reticulum] + Adenosine Triphosphate [endoplasmic_reticulum] + Coenzyme A [endoplasmic_reticulum] + 386.645 prot_D3YZ56 [cytoplasm] → 8Z,11Z-Eicosadienoyl Coenzyme A [endoplasmic_reticulum] + Adenosine Monophosphate [endoplasmic_reticulum] + Diphosphate [endoplasmic_reticulum]. Long-Chain-Fatty-Acid Coenzyme A Ligase, encoded by Acsbg1.
- 8Z,11Z-Eicosadienoic Acid [endoplasmic_reticulum] + Adenosine Triphosphate [endoplasmic_reticulum] + Coenzyme A [endoplasmic_reticulum] + 8.35428 prot_D3Z4I4 [cytoplasm] → 8Z,11Z-Eicosadienoyl Coenzyme A [endoplasmic_reticulum] + Adenosine Monophosphate [endoplasmic_reticulum] + Diphosphate [endoplasmic_reticulum]. Long-Chain-Fatty-Acid Coenzyme A Ligase, encoded by Acsl3.
- 8Z,11Z-Eicosadienoic Acid [endoplasmic_reticulum] + Adenosine Triphosphate [endoplasmic_reticulum] + Coenzyme A [endoplasmic_reticulum] + 12.6527 prot_Q2XU92 [cytoplasm] → 8Z,11Z-Eicosadienoyl Coenzyme A [endoplasmic_reticulum] + Adenosine Monophosphate [endoplasmic_reticulum] + Diphosphate [endoplasmic_reticulum]. Long-Chain-Fatty-Acid Coenzyme A Ligase, encoded by Acsbg2.
- 8Z,11Z-Eicosadienoic Acid [endoplasmic_reticulum] + Adenosine Triphosphate [endoplasmic_reticulum] + Coenzyme A [endoplasmic_reticulum] + 4.91815 prot_O35488 [cytoplasm] → 8Z,11Z-Eicosadienoyl Coenzyme A [endoplasmic_reticulum] + Adenosine Monophosphate [endoplasmic_reticulum] + Diphosphate [endoplasmic_reticulum]. Long-Chain-Fatty-Acid Coenzyme A Ligase, encoded by Slc27a2.
- 8Z,11Z-Eicosadienoic Acid [endoplasmic_reticulum] + Adenosine Triphosphate [endoplasmic_reticulum] + Coenzyme A [endoplasmic_reticulum] + 0.00151309 prot_A0A1B0GRS8 [cytoplasm] → 8Z,11Z-Eicosadienoyl Coenzyme A [endoplasmic_reticulum] + Adenosine Monophosphate [endoplasmic_reticulum] + Diphosphate [endoplasmic_reticulum]. Long-Chain-Fatty-Acid Coenzyme A Ligase, encoded by Acsl1.
- 8Z,11Z-Eicosadienoic Acid [endoplasmic_reticulum] + Adenosine Triphosphate [endoplasmic_reticulum] + Coenzyme A [endoplasmic_reticulum] + 7.79673 prot_B1ARG5 [cytoplasm] → 8Z,11Z-Eicosadienoyl Coenzyme A [endoplasmic_reticulum] + Adenosine Monophosphate [endoplasmic_reticulum] + Diphosphate [endoplasmic_reticulum]. Long-Chain-Fatty-Acid Coenzyme A Ligase, encoded by Acsl6.
- 8Z,11Z-Eicosadienoic Acid [endoplasmic_reticulum] + Adenosine Triphosphate [endoplasmic_reticulum] + Coenzyme A [endoplasmic_reticulum] + 2457.99 prot_A0A286YCF3 [cytoplasm] → 8Z,11Z-Eicosadienoyl Coenzyme A [endoplasmic_reticulum] + Adenosine Monophosphate [endoplasmic_reticulum] + Diphosphate [endoplasmic_reticulum]. Long-Chain-Fatty-Acid Coenzyme A Ligase, encoded by Acsl5.
- 5Z,8Z,11Z-Eicosatrienoic Acid [endoplasmic_reticulum] + Adenosine Triphosphate [endoplasmic_reticulum] + Coenzyme A [endoplasmic_reticulum] + 1.50764 prot_Q9QUJ7 [cytoplasm] → 5Z,8Z,11Z-Eicosatrienoyl Coenzyme A [endoplasmic_reticulum] + Adenosine Monophosphate [endoplasmic_reticulum] + Proton [endoplasmic_reticulum] + Diphosphate [endoplasmic_reticulum]. Long-Chain-Fatty-Acid Coenzyme A Ligase, encoded by Acsl4.
- 5Z,8Z,11Z-Eicosatrienoic Acid [endoplasmic_reticulum] + Adenosine Triphosphate [endoplasmic_reticulum] + Coenzyme A [endoplasmic_reticulum] + 275.419 prot_D3YZ56 [cytoplasm] → 5Z,8Z,11Z-Eicosatrienoyl Coenzyme A [endoplasmic_reticulum] + Adenosine Monophosphate [endoplasmic_reticulum] + Proton [endoplasmic_reticulum] + Diphosphate [endoplasmic_reticulum]. Long-Chain-Fatty-Acid Coenzyme A Ligase, encoded by Acsbg1.
- 5Z,8Z,11Z-Eicosatrienoic Acid [endoplasmic_reticulum] + Adenosine Triphosphate [endoplasmic_reticulum] + Coenzyme A [endoplasmic_reticulum] + 4.01041 prot_D3Z4I4 [cytoplasm] → 5Z,8Z,11Z-Eicosatrienoyl Coenzyme A [endoplasmic_reticulum] + Adenosine Monophosphate [endoplasmic_reticulum] + Proton [endoplasmic_reticulum] + Diphosphate [endoplasmic_reticulum]. Long-Chain-Fatty-Acid Coenzyme A Ligase, encoded by Acsl3.
- 5Z,8Z,11Z-Eicosatrienoic Acid [endoplasmic_reticulum] + Adenosine Triphosphate [endoplasmic_reticulum] + Coenzyme A [endoplasmic_reticulum] + 9.66759 prot_Q2XU92 [cytoplasm] → 5Z,8Z,11Z-Eicosatrienoyl Coenzyme A [endoplasmic_reticulum] + Adenosine Monophosphate [endoplasmic_reticulum] + Proton [endoplasmic_reticulum] + Diphosphate [endoplasmic_reticulum]. Long-Chain-Fatty-Acid Coenzyme A Ligase, encoded by Acsbg2.
- 5Z,8Z,11Z-Eicosatrienoic Acid [endoplasmic_reticulum] + Adenosine Triphosphate [endoplasmic_reticulum] + Coenzyme A [endoplasmic_reticulum] + 3.8663 prot_O35488 [cytoplasm] → 5Z,8Z,11Z-Eicosatrienoyl Coenzyme A [endoplasmic_reticulum] + Adenosine Monophosphate [endoplasmic_reticulum] + Proton [endoplasmic_reticulum] + Diphosphate [endoplasmic_reticulum]. Long-Chain-Fatty-Acid Coenzyme A Ligase, encoded by Slc27a2.
- 5Z,8Z,11Z-Eicosatrienoic Acid [endoplasmic_reticulum] + Adenosine Triphosphate [endoplasmic_reticulum] + Coenzyme A [endoplasmic_reticulum] + 0.00151309 prot_A0A1B0GRS8 [cytoplasm] → 5Z,8Z,11Z-Eicosatrienoyl Coenzyme A [endoplasmic_reticulum] + Adenosine Monophosphate [endoplasmic_reticulum] + Proton [endoplasmic_reticulum] + Diphosphate [endoplasmic_reticulum]. Long-Chain-Fatty-Acid Coenzyme A Ligase, encoded by Acsl1.
- 5Z,8Z,11Z-Eicosatrienoic Acid [endoplasmic_reticulum] + Adenosine Triphosphate [endoplasmic_reticulum] + Coenzyme A [endoplasmic_reticulum] + 2.15017 prot_B1ARG5 [cytoplasm] → 5Z,8Z,11Z-Eicosatrienoyl Coenzyme A [endoplasmic_reticulum] + Adenosine Monophosphate [endoplasmic_reticulum] + Proton [endoplasmic_reticulum] + Diphosphate [endoplasmic_reticulum]. Long-Chain-Fatty-Acid Coenzyme A Ligase, encoded by Acsl6.
- 5Z,8Z,11Z-Eicosatrienoic Acid [endoplasmic_reticulum] + Adenosine Triphosphate [endoplasmic_reticulum] + Coenzyme A [endoplasmic_reticulum] + 2184.88 prot_A0A286YCF3 [cytoplasm] → 5Z,8Z,11Z-Eicosatrienoyl Coenzyme A [endoplasmic_reticulum] + Adenosine Monophosphate [endoplasmic_reticulum] + Proton [endoplasmic_reticulum] + Diphosphate [endoplasmic_reticulum]. Long-Chain-Fatty-Acid Coenzyme A Ligase, encoded by Acsl5.
- Heneicosanoic Acid [endoplasmic_reticulum] + Adenosine Triphosphate [endoplasmic_reticulum] + Coenzyme A [endoplasmic_reticulum] + 1.50764 prot_Q9QUJ7 [cytoplasm] → Heneicosanoyl Coenzyme A [endoplasmic_reticulum] + Adenosine Monophosphate [endoplasmic_reticulum] + Diphosphate [endoplasmic_reticulum]. Long-Chain-Fatty-Acid Coenzyme A Ligase, encoded by Acsl4.
- Heneicosanoic Acid [endoplasmic_reticulum] + Adenosine Triphosphate [endoplasmic_reticulum] + Coenzyme A [endoplasmic_reticulum] + 386.645 prot_D3YZ56 [cytoplasm] → Heneicosanoyl Coenzyme A [endoplasmic_reticulum] + Adenosine Monophosphate [endoplasmic_reticulum] + Diphosphate [endoplasmic_reticulum]. Long-Chain-Fatty-Acid Coenzyme A Ligase, encoded by Acsbg1.
- Heneicosanoic Acid [endoplasmic_reticulum] + Adenosine Triphosphate [endoplasmic_reticulum] + Coenzyme A [endoplasmic_reticulum] + 14.3669 prot_D3Z4I4 [cytoplasm] → Heneicosanoyl Coenzyme A [endoplasmic_reticulum] + Adenosine Monophosphate [endoplasmic_reticulum] + Diphosphate [endoplasmic_reticulum]. Long-Chain-Fatty-Acid Coenzyme A Ligase, encoded by Acsl3.
- Heneicosanoic Acid [endoplasmic_reticulum] + Adenosine Triphosphate [endoplasmic_reticulum] + Coenzyme A [endoplasmic_reticulum] + 11.4012 prot_Q2XU92 [cytoplasm] → Heneicosanoyl Coenzyme A [endoplasmic_reticulum] + Adenosine Monophosphate [endoplasmic_reticulum] + Diphosphate [endoplasmic_reticulum]. Long-Chain-Fatty-Acid Coenzyme A Ligase, encoded by Acsbg2.
- Heneicosanoic Acid [endoplasmic_reticulum] + Adenosine Triphosphate [endoplasmic_reticulum] + Coenzyme A [endoplasmic_reticulum] + 5.5421 prot_O35488 [cytoplasm] → Heneicosanoyl Coenzyme A [endoplasmic_reticulum] + Adenosine Monophosphate [endoplasmic_reticulum] + Diphosphate [endoplasmic_reticulum]. Long-Chain-Fatty-Acid Coenzyme A Ligase, encoded by Slc27a2.
- Heneicosanoic Acid [endoplasmic_reticulum] + Adenosine Triphosphate [endoplasmic_reticulum] + Coenzyme A [endoplasmic_reticulum] + 0.00151309 prot_A0A1B0GRS8 [cytoplasm] → Heneicosanoyl Coenzyme A [endoplasmic_reticulum] + Adenosine Monophosphate [endoplasmic_reticulum] + Diphosphate [endoplasmic_reticulum]. Long-Chain-Fatty-Acid Coenzyme A Ligase, encoded by Acsl1.
- Heneicosanoic Acid [endoplasmic_reticulum] + Adenosine Triphosphate [endoplasmic_reticulum] + Coenzyme A [endoplasmic_reticulum] + 9.34967 prot_B1ARG5 [cytoplasm] → Heneicosanoyl Coenzyme A [endoplasmic_reticulum] + Adenosine Monophosphate [endoplasmic_reticulum] + Diphosphate [endoplasmic_reticulum]. Long-Chain-Fatty-Acid Coenzyme A Ligase, encoded by Acsl6.
- Heneicosanoic Acid [endoplasmic_reticulum] + Adenosine Triphosphate [endoplasmic_reticulum] + Coenzyme A [endoplasmic_reticulum] + 2457.99 prot_A0A286YCF3 [cytoplasm] → Heneicosanoyl Coenzyme A [endoplasmic_reticulum] + Adenosine Monophosphate [endoplasmic_reticulum] + Diphosphate [endoplasmic_reticulum]. Long-Chain-Fatty-Acid Coenzyme A Ligase, encoded by Acsl5.
- Adenosine Triphosphate [endoplasmic_reticulum] + Coenzyme A [endoplasmic_reticulum] + Docosanoic Acid [endoplasmic_reticulum] + 1.50764 prot_Q9QUJ7 [cytoplasm] → Adenosine Monophosphate [endoplasmic_reticulum] + Docosanoyl Coenzyme A [endoplasmic_reticulum] + Diphosphate [endoplasmic_reticulum]. Long-Chain-Fatty-Acid Coenzyme A Ligase, encoded by Acsl4.
- Adenosine Triphosphate [endoplasmic_reticulum] + Coenzyme A [endoplasmic_reticulum] + Docosanoic Acid [endoplasmic_reticulum] + 386.645 prot_D3YZ56 [cytoplasm] → Adenosine Monophosphate [endoplasmic_reticulum] + Docosanoyl Coenzyme A [endoplasmic_reticulum] + Diphosphate [endoplasmic_reticulum]. Long-Chain-Fatty-Acid Coenzyme A Ligase, encoded by Acsbg1.
- Adenosine Triphosphate [endoplasmic_reticulum] + Coenzyme A [endoplasmic_reticulum] + Docosanoic Acid [endoplasmic_reticulum] + 14.3669 prot_D3Z4I4 [cytoplasm] → Adenosine Monophosphate [endoplasmic_reticulum] + Docosanoyl Coenzyme A [endoplasmic_reticulum] + Diphosphate [endoplasmic_reticulum]. Long-Chain-Fatty-Acid Coenzyme A Ligase, encoded by Acsl3.
- Adenosine Triphosphate [endoplasmic_reticulum] + Coenzyme A [endoplasmic_reticulum] + Docosanoic Acid [endoplasmic_reticulum] + 11.2521 prot_Q2XU92 [cytoplasm] → Adenosine Monophosphate [endoplasmic_reticulum] + Docosanoyl Coenzyme A [endoplasmic_reticulum] + Diphosphate [endoplasmic_reticulum]. Long-Chain-Fatty-Acid Coenzyme A Ligase, encoded by Acsbg2.
- Adenosine Triphosphate [endoplasmic_reticulum] + Coenzyme A [endoplasmic_reticulum] + Docosanoic Acid [endoplasmic_reticulum] + 5.5421 prot_O35488 [cytoplasm] → Adenosine Monophosphate [endoplasmic_reticulum] + Docosanoyl Coenzyme A [endoplasmic_reticulum] + Diphosphate [endoplasmic_reticulum]. Long-Chain-Fatty-Acid Coenzyme A Ligase, encoded by Slc27a2.
- Adenosine Triphosphate [endoplasmic_reticulum] + Coenzyme A [endoplasmic_reticulum] + Docosanoic Acid [endoplasmic_reticulum] + 0.00151309 prot_A0A1B0GRS8 [cytoplasm] → Adenosine Monophosphate [endoplasmic_reticulum] + Docosanoyl Coenzyme A [endoplasmic_reticulum] + Diphosphate [endoplasmic_reticulum]. Long-Chain-Fatty-Acid Coenzyme A Ligase, encoded by Acsl1.
- Adenosine Triphosphate [endoplasmic_reticulum] + Coenzyme A [endoplasmic_reticulum] + Docosanoic Acid [endoplasmic_reticulum] + 9.34967 prot_B1ARG5 [cytoplasm] → Adenosine Monophosphate [endoplasmic_reticulum] + Docosanoyl Coenzyme A [endoplasmic_reticulum] + Diphosphate [endoplasmic_reticulum]. Long-Chain-Fatty-Acid Coenzyme A Ligase, encoded by Acsl6.
- Adenosine Triphosphate [endoplasmic_reticulum] + Coenzyme A [endoplasmic_reticulum] + Docosanoic Acid [endoplasmic_reticulum] + 2457.99 prot_A0A286YCF3 [cytoplasm] → Adenosine Monophosphate [endoplasmic_reticulum] + Docosanoyl Coenzyme A [endoplasmic_reticulum] + Diphosphate [endoplasmic_reticulum]. Long-Chain-Fatty-Acid Coenzyme A Ligase, encoded by Acsl5.
- Adenosine Triphosphate [endoplasmic_reticulum] + Coenzyme A [endoplasmic_reticulum] + 13-Docosenoate [endoplasmic_reticulum] + 1.50764 prot_Q9QUJ7 [cytoplasm] → Docosenoyl Coenzyme A [endoplasmic_reticulum] + Adenosine Monophosphate [endoplasmic_reticulum] + Diphosphate [endoplasmic_reticulum]. Long-Chain-Fatty-Acid Coenzyme A Ligase, encoded by Acsl4.
- Adenosine Triphosphate [endoplasmic_reticulum] + Coenzyme A [endoplasmic_reticulum] + 13-Docosenoate [endoplasmic_reticulum] + 386.645 prot_D3YZ56 [cytoplasm] → Docosenoyl Coenzyme A [endoplasmic_reticulum] + Adenosine Monophosphate [endoplasmic_reticulum] + Diphosphate [endoplasmic_reticulum]. Long-Chain-Fatty-Acid Coenzyme A Ligase, encoded by Acsbg1.
- Adenosine Triphosphate [endoplasmic_reticulum] + Coenzyme A [endoplasmic_reticulum] + 13-Docosenoate [endoplasmic_reticulum] + 14.3669 prot_D3Z4I4 [cytoplasm] → Docosenoyl Coenzyme A [endoplasmic_reticulum] + Adenosine Monophosphate [endoplasmic_reticulum] + Diphosphate [endoplasmic_reticulum]. Long-Chain-Fatty-Acid Coenzyme A Ligase, encoded by Acsl3.
- Adenosine Triphosphate [endoplasmic_reticulum] + Coenzyme A [endoplasmic_reticulum] + 13-Docosenoate [endoplasmic_reticulum] + 9.04216 prot_Q2XU92 [cytoplasm] → Docosenoyl Coenzyme A [endoplasmic_reticulum] + Adenosine Monophosphate [endoplasmic_reticulum] + Diphosphate [endoplasmic_reticulum]. Long-Chain-Fatty-Acid Coenzyme A Ligase, encoded by Acsbg2.
- Adenosine Triphosphate [endoplasmic_reticulum] + Coenzyme A [endoplasmic_reticulum] + 13-Docosenoate [endoplasmic_reticulum] + 5.5421 prot_O35488 [cytoplasm] → Docosenoyl Coenzyme A [endoplasmic_reticulum] + Adenosine Monophosphate [endoplasmic_reticulum] + Diphosphate [endoplasmic_reticulum]. Long-Chain-Fatty-Acid Coenzyme A Ligase, encoded by Slc27a2.
- Adenosine Triphosphate [endoplasmic_reticulum] + Coenzyme A [endoplasmic_reticulum] + 13-Docosenoate [endoplasmic_reticulum] + 0.00151309 prot_A0A1B0GRS8 [cytoplasm] → Docosenoyl Coenzyme A [endoplasmic_reticulum] + Adenosine Monophosphate [endoplasmic_reticulum] + Diphosphate [endoplasmic_reticulum]. Long-Chain-Fatty-Acid Coenzyme A Ligase, encoded by Acsl1.
- Adenosine Triphosphate [endoplasmic_reticulum] + Coenzyme A [endoplasmic_reticulum] + 13-Docosenoate [endoplasmic_reticulum] + 9.34967 prot_B1ARG5 [cytoplasm] → Docosenoyl Coenzyme A [endoplasmic_reticulum] + Adenosine Monophosphate [endoplasmic_reticulum] + Diphosphate [endoplasmic_reticulum]. Long-Chain-Fatty-Acid Coenzyme A Ligase, encoded by Acsl6.
- Adenosine Triphosphate [endoplasmic_reticulum] + Coenzyme A [endoplasmic_reticulum] + 13-Docosenoate [endoplasmic_reticulum] + 2457.99 prot_A0A286YCF3 [cytoplasm] → Docosenoyl Coenzyme A [endoplasmic_reticulum] + Adenosine Monophosphate [endoplasmic_reticulum] + Diphosphate [endoplasmic_reticulum]. Long-Chain-Fatty-Acid Coenzyme A Ligase, encoded by Acsl5.
- 11Z-Docosenoic Acid [endoplasmic_reticulum] + Adenosine Triphosphate [endoplasmic_reticulum] + Coenzyme A [endoplasmic_reticulum] + 1.50764 prot_Q9QUJ7 [cytoplasm] → 11Z-Docosenoyl Coenzyme A [endoplasmic_reticulum] + Adenosine Monophosphate [endoplasmic_reticulum] + Diphosphate [endoplasmic_reticulum]. Long-Chain-Fatty-Acid Coenzyme A Ligase, encoded by Acsl4.
- 11Z-Docosenoic Acid [endoplasmic_reticulum] + Adenosine Triphosphate [endoplasmic_reticulum] + Coenzyme A [endoplasmic_reticulum] + 386.645 prot_D3YZ56 [cytoplasm] → 11Z-Docosenoyl Coenzyme A [endoplasmic_reticulum] + Adenosine Monophosphate [endoplasmic_reticulum] + Diphosphate [endoplasmic_reticulum]. Long-Chain-Fatty-Acid Coenzyme A Ligase, encoded by Acsbg1.
- 11Z-Docosenoic Acid [endoplasmic_reticulum] + Adenosine Triphosphate [endoplasmic_reticulum] + Coenzyme A [endoplasmic_reticulum] + 14.3669 prot_D3Z4I4 [cytoplasm] → 11Z-Docosenoyl Coenzyme A [endoplasmic_reticulum] + Adenosine Monophosphate [endoplasmic_reticulum] + Diphosphate [endoplasmic_reticulum]. Long-Chain-Fatty-Acid Coenzyme A Ligase, encoded by Acsl3.
- 11Z-Docosenoic Acid [endoplasmic_reticulum] + Adenosine Triphosphate [endoplasmic_reticulum] + Coenzyme A [endoplasmic_reticulum] + 9.04216 prot_Q2XU92 [cytoplasm] → 11Z-Docosenoyl Coenzyme A [endoplasmic_reticulum] + Adenosine Monophosphate [endoplasmic_reticulum] + Diphosphate [endoplasmic_reticulum]. Long-Chain-Fatty-Acid Coenzyme A Ligase, encoded by Acsbg2.
- 11Z-Docosenoic Acid [endoplasmic_reticulum] + Adenosine Triphosphate [endoplasmic_reticulum] + Coenzyme A [endoplasmic_reticulum] + 5.5421 prot_O35488 [cytoplasm] → 11Z-Docosenoyl Coenzyme A [endoplasmic_reticulum] + Adenosine Monophosphate [endoplasmic_reticulum] + Diphosphate [endoplasmic_reticulum]. Long-Chain-Fatty-Acid Coenzyme A Ligase, encoded by Slc27a2.
- 11Z-Docosenoic Acid [endoplasmic_reticulum] + Adenosine Triphosphate [endoplasmic_reticulum] + Coenzyme A [endoplasmic_reticulum] + 0.00151309 prot_A0A1B0GRS8 [cytoplasm] → 11Z-Docosenoyl Coenzyme A [endoplasmic_reticulum] + Adenosine Monophosphate [endoplasmic_reticulum] + Diphosphate [endoplasmic_reticulum]. Long-Chain-Fatty-Acid Coenzyme A Ligase, encoded by Acsl1.
- 11Z-Docosenoic Acid [endoplasmic_reticulum] + Adenosine Triphosphate [endoplasmic_reticulum] + Coenzyme A [endoplasmic_reticulum] + 9.34967 prot_B1ARG5 [cytoplasm] → 11Z-Docosenoyl Coenzyme A [endoplasmic_reticulum] + Adenosine Monophosphate [endoplasmic_reticulum] + Diphosphate [endoplasmic_reticulum]. Long-Chain-Fatty-Acid Coenzyme A Ligase, encoded by Acsl6.
- 11Z-Docosenoic Acid [endoplasmic_reticulum] + Adenosine Triphosphate [endoplasmic_reticulum] + Coenzyme A [endoplasmic_reticulum] + 2457.99 prot_A0A286YCF3 [cytoplasm] → 11Z-Docosenoyl Coenzyme A [endoplasmic_reticulum] + Adenosine Monophosphate [endoplasmic_reticulum] + Diphosphate [endoplasmic_reticulum]. Long-Chain-Fatty-Acid Coenzyme A Ligase, encoded by Acsl5.
- Tricosanoic Acid [endoplasmic_reticulum] + Adenosine Triphosphate [endoplasmic_reticulum] + Coenzyme A [endoplasmic_reticulum] + 1.50764 prot_Q9QUJ7 [cytoplasm] → Tricosanoyl Coenzyme A [endoplasmic_reticulum] + Adenosine Monophosphate [endoplasmic_reticulum] + Diphosphate [endoplasmic_reticulum]. Long-Chain-Fatty-Acid Coenzyme A Ligase, encoded by Acsl4.
- Tricosanoic Acid [endoplasmic_reticulum] + Adenosine Triphosphate [endoplasmic_reticulum] + Coenzyme A [endoplasmic_reticulum] + 386.645 prot_D3YZ56 [cytoplasm] → Tricosanoyl Coenzyme A [endoplasmic_reticulum] + Adenosine Monophosphate [endoplasmic_reticulum] + Diphosphate [endoplasmic_reticulum]. Long-Chain-Fatty-Acid Coenzyme A Ligase, encoded by Acsbg1.
- Tricosanoic Acid [endoplasmic_reticulum] + Adenosine Triphosphate [endoplasmic_reticulum] + Coenzyme A [endoplasmic_reticulum] + 14.3669 prot_D3Z4I4 [cytoplasm] → Tricosanoyl Coenzyme A [endoplasmic_reticulum] + Adenosine Monophosphate [endoplasmic_reticulum] + Diphosphate [endoplasmic_reticulum]. Long-Chain-Fatty-Acid Coenzyme A Ligase, encoded by Acsl3.
- Tricosanoic Acid [endoplasmic_reticulum] + Adenosine Triphosphate [endoplasmic_reticulum] + Coenzyme A [endoplasmic_reticulum] + 11.1175 prot_Q2XU92 [cytoplasm] → Tricosanoyl Coenzyme A [endoplasmic_reticulum] + Adenosine Monophosphate [endoplasmic_reticulum] + Diphosphate [endoplasmic_reticulum]. Long-Chain-Fatty-Acid Coenzyme A Ligase, encoded by Acsbg2.
- Tricosanoic Acid [endoplasmic_reticulum] + Adenosine Triphosphate [endoplasmic_reticulum] + Coenzyme A [endoplasmic_reticulum] + 5.5421 prot_O35488 [cytoplasm] → Tricosanoyl Coenzyme A [endoplasmic_reticulum] + Adenosine Monophosphate [endoplasmic_reticulum] + Diphosphate [endoplasmic_reticulum]. Long-Chain-Fatty-Acid Coenzyme A Ligase, encoded by Slc27a2.
- Tricosanoic Acid [endoplasmic_reticulum] + Adenosine Triphosphate [endoplasmic_reticulum] + Coenzyme A [endoplasmic_reticulum] + 0.00151309 prot_A0A1B0GRS8 [cytoplasm] → Tricosanoyl Coenzyme A [endoplasmic_reticulum] + Adenosine Monophosphate [endoplasmic_reticulum] + Diphosphate [endoplasmic_reticulum]. Long-Chain-Fatty-Acid Coenzyme A Ligase, encoded by Acsl1.